AGORA 1.03 Lactobacillus brevis subsp. gravesensis ATCC 27305: Heme synthesis
Organism: Lactobacillus brevis subsp. gravesensis ATCC 27305
5 reactions and 5 genes.

1. Ferrochelatase, Cytosol (FCLTc)
   Fe2+ + Protoporphyrin => 2 H+ + Protoheme  (cytosol)
   Genes: 525310.3.peg.1247

2. glutamate-1-semialdehyde aminotransferase (G1SAT), EC 5.4.3.8
   L-Glutamate 1-semialdehyde <=> 5-Amino-4-oxopentanoate  (cytosol)
   Genes: 525310.3.peg.1242

3. Porphobilinogen Synthase (PPBNGS), EC 4.2.1.24
   2 5-Amino-4-oxopentanoate => 2 H2O + H+ + Porphobilinogen  (cytosol)
   Genes: 525310.3.peg.1241

4. Hydroxymethylbilane Synthase (HMBS), EC 2.5.1.61, 4.3.1.8
   H2O + 4 Porphobilinogen => Hydroxymethylbilane + 4 Ammonium  (cytosol)
   Genes: 525310.3.peg.1240

5. Uroporphyrinogen-Iii Synthase (UPP3S), EC 4.2.1.75
   Hydroxymethylbilane => H2O + Uroporphyrinogen III  (cytosol)
   Genes: 525310.3.peg.1237